Phenylalanine metabolism in an organism or community that the file does not name
Subsystem of Model Exported from COBRA Toolbox (turnbaughlab/2022_Elenta_metabolicReconstructions), a genome-scale metabolic model of an organism or community that the file does not name. It holds 13 reactions and 27 genes.

1. L-Arogenate hydro-lyase (AROH), EC 4.2.1.51, 4.2.1.91
   L-Arogenate + proton -> carbon dioxide + Water + L-phenylalanine  (cytoplasm)
   Genes: Eggerthella_lenta_ATCC25559.CDS.1350 or Eggerthella_lenta_ATCC25559.CDS.1350_CDS

2. Phenylalanine Transaminase (PHETA1), EC 2.6.1.1, 2.6.1.5, 2.6.1.57
   2-Oxoglutarate + L-phenylalanine <-> L-glutamate + keto-phenylpyruvate  (cytoplasm)
   Genes: Eggerthella_lenta_ATCC25559.CDS.1864_CDS or Eggerthella_lenta_ATCC25559.CDS.1864 or (unknown gene and (Eggerthella_lenta_ATCC25559.CDS.2668_CDS or Eggerthella_lenta_ATCC25559.CDS.2668))

3. L-Phenylalanine Carboxy-Lyase (PHYCBOXL), EC 4.1.1.28, 4.1.1.53
   proton + L-phenylalanine -> carbon dioxide + 2-phenylethanaminium  (cytoplasm)
   Genes: Eggerthella_lenta_ATCC25559.CDS.3291 or Eggerthella_lenta_ATCC25559.CDS.3291_CDS

4. 3-deoxy-D-arabino-heptulosonate 7-phosphate synthetase (DDPA), EC 2.5.1.54
   D-Erythrose 4-phosphate + Water + Phosphoenolpyruvate -> 2-Dehydro-3-deoxy-D-arabino-heptonate 7-phosphate + hydrogenphosphate  (cytoplasm)
   Genes: (Eggerthella_lenta_ATCC25559.CDS.632_CDS or Eggerthella_lenta_ATCC25559.CDS.632) and unknown genes

5. 3-dehydroquinate synthase (DHQS), EC 4.2.3.4
   2-Dehydro-3-deoxy-D-arabino-heptonate 7-phosphate -> 3-Dehydroquinate + hydrogenphosphate  (cytoplasm)
   Genes: Eggerthella_lenta_ATCC25559.CDS.3140_CDS or Eggerthella_lenta_ATCC25559.CDS.3140

6. 3-dehydroquinate dehydratase, irreversible (DHQTi), EC 4.2.1.10
   3-Dehydroquinate -> 3-Dehydroshikimate + Water  (cytoplasm)
   Genes: Eggerthella_lenta_ATCC25559.CDS.3141_CDS or Eggerthella_lenta_ATCC25559.CDS.3141

7. shikimate dehydrogenase (SHK3Dr), EC 1.1.1.25, 1.1.1.282
   3-Dehydroshikimate + proton + Nicotinamide adenine dinucleotide phosphate - reduced <-> Nicotinamide adenine dinucleotide phosphate + Shikimate  (cytoplasm)
   Genes: Eggerthella_lenta_ATCC25559.CDS.3137_CDS or Eggerthella_lenta_ATCC25559.CDS.3137

8. shikimate kinase (SHKK), EC 2.7.1.71
   ATP + Shikimate -> ADP + proton + Shikimate 5-phosphate  (cytoplasm)
   Genes: Eggerthella_lenta_ATCC25559.CDS.3139 or Eggerthella_lenta_ATCC25559.CDS.3139_CDS or Eggerthella_lenta_ATCC25559.CDS.2955_CDS or Eggerthella_lenta_ATCC25559.CDS.2955

9. 3-phosphoshikimate 1-carboxyvinyltransferase (PSCVT), EC 2.5.1.19
   Phosphoenolpyruvate + Shikimate 5-phosphate <-> 5-O-(1-Carboxyvinyl)-3-phosphoshikimate + hydrogenphosphate  (cytoplasm)
   Genes: Eggerthella_lenta_ATCC25559.CDS.372 or Eggerthella_lenta_ATCC25559.CDS.372_CDS

10. chorismate synthase (CHORS), EC 4.2.3.5
   5-O-(1-Carboxyvinyl)-3-phosphoshikimate -> chorismate + hydrogenphosphate  (cytoplasm)
   Genes: Eggerthella_lenta_ATCC25559.CDS.3138_CDS or Eggerthella_lenta_ATCC25559.CDS.3138

11. Chorismate mutase (CHORM), EC 5.4.99.5
   chorismate -> Prephenate  (cytoplasm)
   Genes: g.1738.peg.1805

12. L-arogenate:2-oxoglutarate aminotransferase (LARGNAT)
   L-Arogenate + Oxaloacetate <-> L-aspartate + Prephenate  (cytoplasm)
   Genes: Eggerthella_lenta_ATCC25559.CDS.1864 or Eggerthella_lenta_ATCC25559.CDS.1864_CDS

13. prephenate dehydratase (PPNDH), EC 4.2.1.51, 4.2.1.91
   proton + Prephenate -> carbon dioxide + Water + keto-phenylpyruvate  (cytoplasm)
   Genes: Eggerthella_lenta_ATCC25559.CDS.306_CDS or Eggerthella_lenta_ATCC25559.CDS.306 or Eggerthella_lenta_ATCC25559.CDS.1350 or Eggerthella_lenta_ATCC25559.CDS.1350_CDS

Genes: Eggerthella_lenta_ATCC25559.CDS.1350, Eggerthella_lenta_ATCC25559.CDS.1350_CDS, Eggerthella_lenta_ATCC25559.CDS.3138_CDS, Eggerthella_lenta_ATCC25559.CDS.3138, Eggerthella_lenta_ATCC25559.CDS.632_CDS, Eggerthella_lenta_ATCC25559.CDS.632, Eggerthella_lenta_ATCC25559.CDS.3140_CDS, Eggerthella_lenta_ATCC25559.CDS.3140, Eggerthella_lenta_ATCC25559.CDS.3141_CDS, Eggerthella_lenta_ATCC25559.CDS.3141, Eggerthella_lenta_ATCC25559.CDS.1864, Eggerthella_lenta_ATCC25559.CDS.1864_CDS, Eggerthella_lenta_ATCC25559.CDS.2668_CDS, Eggerthella_lenta_ATCC25559.CDS.2668, Eggerthella_lenta_ATCC25559.CDS.3291, Eggerthella_lenta_ATCC25559.CDS.3291_CDS, Eggerthella_lenta_ATCC25559.CDS.306_CDS, Eggerthella_lenta_ATCC25559.CDS.306, Eggerthella_lenta_ATCC25559.CDS.372, Eggerthella_lenta_ATCC25559.CDS.372_CDS, Eggerthella_lenta_ATCC25559.CDS.3137_CDS, Eggerthella_lenta_ATCC25559.CDS.3137, Eggerthella_lenta_ATCC25559.CDS.3139, Eggerthella_lenta_ATCC25559.CDS.3139_CDS, Eggerthella_lenta_ATCC25559.CDS.2955_CDS, Eggerthella_lenta_ATCC25559.CDS.2955, g.1738.peg.1805